One subsystem of Path2Models BMID000000142005, a genome-scale metabolic model of Myxococcus fulvus (strain ATCC BAA-855 / HW-1): 5 reactions and 1 gene.
The model assigns no subsystems; reactions are grouped by the KEGG pathway of their KEGG reaction, so a group may be only a fragment of its pathway. Arrows are two-way because the pipeline did not curate directions.

- hydrogen peroxide + 1-methyluric acid <-> 1-methyl-7H-xanthine + H2O + dioxygen in the intracellular. 1-methylxanthine:oxygen oxidoreductase (EC 1.17.3.2), encoded by LILAB_23480.
- H2O + dioxygen + theobromine <-> hydrogen peroxide + 3,7-dimethyluric acid in the intracellular. 3,7-dimethylxanthine:oxygen oxidoreductase (EC 1.17.3.2), encoded by LILAB_23480.
- H2O + dioxygen + 7-methylxanthine <-> hydrogen peroxide + 7-methylurate in the intracellular. 7-methylxanthine:oxygen oxidoreductase (EC 1.17.3.2), encoded by LILAB_23480.
- H2O + dioxygen + 1,7-dimethylxanthine <-> hydrogen peroxide + 1,7-dimethyluric acid in the intracellular. 1,7-dimethylxanthine:oxygen oxidoreductase (EC 1.17.3.2), encoded by LILAB_23480.
- 1,7-dimethylxanthine <-> 1,7-dimethyluric acid in the intracellular. R07945 (EC 1.14.14.1), encoded by LILAB_23480.

Subsystem: Caffeine metabolism